One subsystem of SRR9220153.asm1 (Gibbons-Lab/2021_microbiome_course_data), a genome-scale metabolic model of an organism or community that the file does not name: 5 reactions and 17 genes.
The model file names no subsystems; reactions are grouped by the subsystem or pathway that their identifiers have in BiGG, VMH, KEGG or MetaCyc, so a group may be only a fragment of its pathway.

1. Menaquinol oxidase  71 protons
   2 H+ [cytosol] + Menaquinol 7 [cytosol] + 0.5 O2 [cytosol] -> H2O [cytosol] + 2 H+ [extracellular space] + Menaquinone 7 [cytosol]
   Genes: (k141_101_13 and k141_101_14) or (k141_207_10 and k141_207_11) or (k141_188_15 and k141_188_16 and k141_207_10 and k141_231_148)

2. Menauinol oxidase  72 protons
   4 H+ [cytosol] + Menaquinol 7 [cytosol] + 0.5 O2 [cytosol] -> H2O [cytosol] + 4 H+ [extracellular space] + Menaquinone 7 [cytosol]
   Genes: k141_101_12 and k141_101_13 and k141_101_14

3. FMN reductase  NADPH dependent
   FMN C17H19N4O9P + H+ + NADPH -> Flavin mononucleotide reduced C17H21N4O9P + NADP+  (cytosol)
   Genes: k141_294_26

4. Heme O synthase, EC 2.5.1.-
   Farnesyl diphosphate + H2O + Protoheme -> Heme O C49H56FeN4O5 + Diphosphate  (cytosol)
   Genes: k141_101_16

5. Nitrate reductase
   2 H+ [cytosol] + Menaquinol 7 [cytosol] + Nitrate [cytosol] -> H2O [cytosol] + 2 H+ [extracellular space] + Menaquinone 7 [cytosol] + Nitrite [cytosol]
   Genes: k141_214_28 or (k141_214_28 and k141_83_1) or (k141_114_7 and k141_39_11 and k141_39_8) or (k141_39_10 and k141_39_11 and k141_39_9)

Genes: k141_101_13, k141_101_14, k141_207_10, k141_207_11, k141_188_15, k141_188_16, k141_231_148, k141_101_12, k141_294_26, k141_101_16, k141_214_28, k141_83_1, k141_114_7, k141_39_11, k141_39_8, k141_39_10, k141_39_9

Subsystem: Membrane bioenergetics